A KEGG organism pathway
Organism: Streptococcus pneumoniae ST556 (serotype 19F) (Prokaryotes > Bacteria > Bacilli > Streptococcus)
Projected from a reference pathway through KEGG orthologs, so not all of it need apply to this organism.

Reactions
  1D-myo-Inositol 3-phosphate => myo-Inositol. 1D-myo-Inositol 3-phosphate + H2O <=> myo-Inositol + Orthophosphate (R01187, EC 3.1.3.25). Catalysed by myo-inositol-1(or 4)-monophosphatase: MYY_0887.
  Inositol 1-phosphate => myo-Inositol. Inositol 1-phosphate + H2O <=> myo-Inositol + Orthophosphate (R01185, EC 3.1.3.25). Catalysed by myo-inositol-1(or 4)-monophosphatase: MYY_0887.
  Glycerone phosphate => D-Glyceraldehyde 3-phosphate. D-Glyceraldehyde 3-phosphate <=> Glycerone phosphate (R01015, EC 5.3.1.1). Catalysed by triosephosphate isomerase (TIM): MYY_1507.
  myo-Inositol 4-phosphate => myo-Inositol. myo-Inositol 4-phosphate + H2O <=> myo-Inositol + Orthophosphate (R01186, EC 3.1.3.25). Catalysed by myo-inositol-1(or 4)-monophosphatase: MYY_0887.

The pathway described above: Inositol phosphate metabolism - Streptococcus pneumoniae ST556 (serotype 19F)
KEGG pathway snd00562
Class: Metabolism > Carbohydrate metabolism
